filtered-Reactions.tbl (DriesClose/Validation-PaRMMoSaHN): UDP-N-acetylmuramoyl-pentapeptide biosynthesis III (meso-diaminopimelate containing)
Organism: an organism or community that the file does not name
6 reactions and 5 genes.

reaction | equation | compartment | EC | gene rule | PMID
rxn00461_c0: Phosphoenolpyruvate:UDP-N-acetyl-D-glucosamine 1-carboxyvinyl-transferase | Phosphoenolpyruvate + UDP-N-acetylglucosamine -> Phosphate + UDP-N-acetylglucosamine enolpyruvate | cytosol | 2.5.1.7 | BPNJPA_14220 | -
rxn02284_c0: UDP-N-acetylmuramate:NADP+ oxidoreductase | H+ + NADH + UDP-N-acetylglucosamine enolpyruvate -> NAD + UDP-MurNAc | cytosol | 1.3.1.98, 1.1.1.158 | BPNJPA_01265 | -
rxn02286_c0: UDP-N-acetylmuramate:L-alanine ligase (ADP-forming) | ATP + L-Alanine + UDP-MurNAc -> H+ + ADP + Phosphate + UDP-N-acetylmuramoyl-L-alanine | cytosol | 6.3.2.8 | BPNJPA_01430 | -
rxn02285_c0: UDP-N-acetylmuramate:NADP+ oxidoreductase | H+ + NADPH + UDP-N-acetylglucosamine enolpyruvate -> NADP + UDP-MurNAc | cytosol | 1.3.1.98, 1.1.1.158 | BPNJPA_01265 | -
rxn00851_c0: D-AlanineD-Alanine ligase (ADP-forming) | ATP + 2 D-Alanine -> H+ + ADP + Phosphate + Ala-Ala | cytosol | 6.3.2.4 | BPNJPA_02245 | -
rxn02011_c0: UDP-N-acetylmuramoyl-L-alanyl-D-glutamate:(L)-meso-2,6-diaminoheptanedioate gamma-ligase (ADP-forming) | ATP + meso-2,6-Diaminopimelate + UDP-N-acetylmuramoyl-L-alanyl-D-glutamate -> H+ + ADP + Phosphate + UDP-N-acetylmuramoyl-L-alanyl-D-gamma-glutamyl-meso-2-6-diaminopimelate | cytosol | 6.3.2.13 | BPNJPA_04335 | -

Genes: BPNJPA_14220, BPNJPA_02245, BPNJPA_04335, BPNJPA_01265, BPNJPA_01430